Beta-alanine metabolism in Salmonella enterica subsp enterica serovar Enteritidis str 20037
Subsystem of AGORA2 Salmonella enterica subsp enterica serovar Enteritidis str 20037, a genome-scale metabolic model of Salmonella enterica subsp enterica serovar Enteritidis str 20037, version 2.01. It holds 8 reactions and 14 genes.

1. 1, 3-Diaminopropane:Oxygen Oxidoreductase (Deaminating) (13DAMPPOX)
   trimethylenediaminium + H2O + O2 -> beta-Aminopropion aldehyde + Hydrogen peroxide + Ammonium  (cytosol)
   Genes: WP_001094307.1

2. Beta-Aminopropion Aldehyde:NAD+ Oxidoreductase (BAMPPALDOX)
   beta-Aminopropion aldehyde + H2O + NAD+ -> beta-alanine + 2 H+ + NADH  (cytosol)
   Genes: WP_001839372.1 or WP_000183988.1 or WP_001097684.1

3. beta-Alanyl-N(pai)-methyl-L-histidine hydrolase (BAMHH)
   Anserine + H2O <-> 3-Methylhistidine + beta-alanine  (cytosol)
   Genes: WP_000444529.1

4. N-(D-1-carboxyethyl)-beta-alanine:NAD+ oxidoreductase(beta-alanine-forming) (CEBALAOR)
   beta-Alanopine + H2O + NAD+ <-> beta-alanine + H+ + NADH + Pyruvate  (cytosol)
   Genes: SE20037_RS34065 or WP_000624379.1

5. Aminobutyraldehyde Dehydrogenase (ABUTD), EC 1.2.1.-, 1.2.1.19, 1.2.1.3
   4-Aminobutanal + H2O + NAD+ -> 4-Aminobutanoate + 2 H+ + NADH  (cytosol)
   Genes: (WP_000183988.1 or WP_001839372.1 or WP_001097684.1) or SE20037_RS35275 or (SE20037_RS43170 or WP_001289141.1 or WP_000799940.1)

6. 4-Aminobutyraldehyde:nad[c]+ oxidoreductase (ABUTR), EC 1.2.1.3
   4-Aminobutanal + H2O + NADP+ <-> 4-Aminobutanoate + 2 H+ + NADPH  (cytosol)
   Genes: WP_001097684.1 or WP_001839372.1 or WP_000183988.1

7. Aspartate 1-Decarboxylase (ASP1DC), EC 4.1.1.11, 4.1.1.15
   L-aspartate + H+ -> beta-alanine + CO2  (cytosol)
   Genes: 696864.3.649.peg

8. beta-Alanyl-CoA cmmonia-lyase (BACOAAL)
   beta-Alanyl-CoA <-> H+ + Ammonium + acryloyl-CoA(4-)  (cytosol)
   Genes: SE20037_RS40645 or WP_001230062.1